Geraniol degradation in Bacillus subtilis (strain BSn5)
Subsystem of Path2Models BMID000000140379, a genome-scale metabolic model of Bacillus subtilis (strain BSn5). It holds 3 reactions and 2 genes.
The model assigns no subsystems; reactions are grouped by the KEGG pathway of their KEGG reaction, so a group may be only a fragment of its pathway. Arrows are two-way because the pipeline did not curate directions.

reaction | equation | compartment | EC | gene rule | PMID
3-methylcrotonyl-CoA:acetyl-CoA C-acyltransferase | CoA + 5-methyl-3-oxo-4-hexenoyl-CoA ⇌ acetyl-CoA(4-) + 3-methylbut-2-enoyl-CoA | intracellular | 2.3.1.16 | BSn5_07315 | -
7-methyl-3-oxo-6-octenoyl-CoA:acetyl-CoA C-acyltransferase | CoA + 7-methyl-3-oxooct-6-enoyl-CoA OK ⇌ acetyl-CoA(4-) + 5-methylhex-4-enoyl-CoA | intracellular | 2.3.1.-, 2.3.1.16 | BSn5_07315 | -
3-hydroxy-3-(4-methylpent-3-en-1-yl)glutaryl-CoA acetate-lyase (7-methyl-3-oxooct-6-enoyl-CoA-forming) | 4 H(+) + acetate + 7-methyl-3-oxooct-6-enoyl-CoA OK ⇌ 4 H(+) + 3-hydroxy-3-(4-methylpent-3-en-1-yl)glutaryl-CoA(5-) | intracellular | 4.1.3.26, 4.1.3.4 | BSn5_00465 | -

Genes: BSn5_07315, BSn5_00465